GCA_013393365.1 (dienerlab/2026_strain_course): ethylene biosynthesis II (microbes)
Organism: an organism or community that the file does not name
6 reactions and 1 gene.

- H2O + NAD + L-Glutamate5-semialdehyde => 2 H+ + NADH + L-Glutamate in the cytosol. L-Glutamate 5-semialdehyde:NAD+ oxidoreductase (EC 1.2.1.88), encoded by AP022321_1_1345. KEGG R00245; MetaNetX MNXR103352.
- 2 H2O + NAD + 1-Pyrroline-5-carboxylate => H+ + NADH + L-Glutamate in the cytosol. (S)-1-pyrroline-5-carboxylate:NAD+ oxidoreductase (EC 1.2.1.88), encoded by AP022321_1_1345. KEGG R00707; MetaNetX MNXR102301.
- 2 H2O + NADP + 1-Pyrroline-5-carboxylate => H+ + L-Glutamate + NADPH in the cytosol. (S)-1-pyrroline-5-carboxylate:NADP+ oxidoreductase (EC 1.2.1.88), encoded by AP022321_1_1345. KEGG R00708; MetaNetX MNXR106651.
- 2 H2O + NAD + 3-Hydroxy-L-1-pyrroline-5-carboxylate <=> H+ + NADH + 4-Hydroxy-L-glutamate in the cytosol. L-1-Pyrroline-3-hydroxy-5-carboxylate:NAD+ oxidoreductase (EC 1.2.1.88), encoded by AP022321_1_1345.
- 2 H2O + NADP + 3-Hydroxy-L-1-pyrroline-5-carboxylate <=> H+ + NADPH + 4-Hydroxy-L-glutamate in the cytosol. L-1-Pyrroline-3-hydroxy-5-carboxylate:NADP+ oxidoreductase (EC 1.2.1.88), encoded by AP022321_1_1345.
- 2 H+ + NADH + 4-Hydroxy-L-glutamate <=> H2O + NAD + L-4-Hydroxyglutamatesemialdehyde in the cytosol. L-erythro-4-Hydroxyglutamate:NAD+ oxidoreductase (EC 1.2.1.88), encoded by AP022321_1_1345.